# Glutathione metabolism - Vibrio cholerae O1 El Tor MS6
KEGG pathway vcs00480
Organism: Vibrio cholerae O1 El Tor MS6 (Prokaryotes > Bacteria > other Gammaproteobacteria > Vibrio)
Derived from the reference map by orthology, which does not show that the pathway is active here.
Class: Metabolism > Metabolism of other amino acids

Glutathione biosynthesis, glutamate => glutathione (module M00118, complete in this genome):
(1) L-Glutamate => gamma-L-Glutamyl-L-cysteine. ATP + L-Glutamate + L-Cysteine <=> ADP + Orthophosphate + gamma-L-Glutamyl-L-cysteine (R00894, EC 6.3.2.2). Catalysed by glutamate---cysteine ligase: MS6_0380.
(2) gamma-L-Glutamyl-L-cysteine => Glutathione. ATP + gamma-L-Glutamyl-L-cysteine + Glycine <=> ADP + Orthophosphate + Glutathione (R00497, EC 6.3.2.3). Catalysed by glutathione synthase: MS6_0320.

Further reactions:
- 5-Oxoproline => L-Glutamate. ATP + 5-Oxoproline + 2 H2O <=> ADP + Orthophosphate + L-Glutamate (R00251, EC 3.5.2.9). Catalysed by 5-oxoprolinase (ATP-hydrolysing) subunit A: MS6_A0820; 5-oxoprolinase (ATP-hydrolysing) subunit C: MS6_A0822.
- NADPH + Glutathione disulfide => NADP+ + Glutathione. 2 Glutathione + NADP+ <=> Glutathione disulfide + NADPH + H+ (R00115, EC 1.8.1.7). Catalysed by glutathione reductase (NADPH): MS6_0055.
- Glutathione => Cys-Gly + L-Glutamate. Glutathione + H2O <=> Cys-Gly + L-Glutamate (R00494, EC 3.4.19.13). Catalysed by gamma-glutamyltranspeptidase / glutathione hydrolase: MS6_0061.
- Cys-Gly => Glycine + L-Cysteine. Cys-Gly + H2O <=> L-Cysteine + Glycine (R00899, EC 3.4.11.1, 3.4.11.2, 3.4.11.23, 3.4.13.-). Catalysed by leucyl aminopeptidase: MS6_2228; aminopeptidase N: MS6_1280; dipeptidase D: MS6_2024; PepB aminopeptidase: MS6_0567.
- Glutathione + L-Amino acid => (5-L-Glutamyl)-L-amino acid + Cys-Gly. Glutathione + L-Amino acid <=> Cys-Gly + (5-L-Glutamyl)-L-amino acid (R01262, EC 2.3.2.2). Catalysed by gamma-glutamyltranspeptidase / glutathione hydrolase: MS6_0061.
- R-S-Glutathione => R-S-Cysteinylglycine + L-Glutamate. R-S-Glutathione + H2O <=> R-S-Cysteinylglycine + L-Glutamate (R03916, EC 2.3.2.2). Catalysed by gamma-glutamyltranspeptidase / glutathione hydrolase: MS6_0061.
- R-S-Cysteinylglycine => S-Substituted L-cysteine + Glycine. R-S-Cysteinylglycine + H2O <=> S-Substituted L-cysteine + Glycine (R04951, EC 3.4.11.1, 3.4.11.2, 3.4.11.23, 3.4.13.-). Catalysed by leucyl aminopeptidase: MS6_2228; aminopeptidase N: MS6_1280; dipeptidase D: MS6_2024; PepB aminopeptidase: MS6_0567.
- Glutathione => Glutathione disulfide. 2 Glutathione + ROOH <=> Glutathione disulfide + H2O + ROH (R12578, EC 1.11.1.27). Catalysed by glutathione-dependent peroxiredoxin: MS6_2358; glutaredoxin/glutathione-dependent peroxiredoxin: MS6_1128.
- NADP+ => NADPH. Isocitrate + NADP+ <=> 2-Oxoglutarate + CO2 + NADPH + H+ (R00267, EC 1.1.1.42). Catalysed by isocitrate dehydrogenase: MS6_0931.
- NADP+ => NADPH. 6-Phospho-D-gluconate + NADP+ <=> D-Ribulose 5-phosphate + CO2 + NADPH + H+ (R01528, EC 1.1.1.44). Catalysed by 6-phosphogluconate dehydrogenase: MS6_A0937.
- NADP+ => NADPH. beta-D-Glucose 6-phosphate + NADP+ <=> D-Glucono-1,5-lactone 6-phosphate + NADPH + H+ (R02736, EC 1.1.1.363, 1.1.1.49). Catalysed by glucose-6-phosphate 1-dehydrogenase: MS6_A0935.
- L-Ornithine => Putrescine. L-Ornithine <=> Putrescine + CO2 (R00670, EC 4.1.1.17). Catalysed by ornithine decarboxylase: MS6_A1093.

Modules complete in this genome:
- Glutathione biosynthesis, glutamate => glutathione (M00118)
